ecModel_batch (SysBioChalmers/EnzymeConstrained_humanModels): Fatty acid oxidation (part 1 of 7)
Organism: Homo sapiens
1078 reactions and 69 genes.

reaction | equation | compartment | EC | gene rule | PMID
Transport of Isovaleryl Coenzyme A from Mitochondria into Cytosol | isovaleryl-CoA [mitochondria] => isovaleryl-CoA [cytosol] | several | - | DBI | -
Production of Isovalerylcarnitine (arm) | L-carnitine + isovaleryl-CoA => pmet_C50CPT1 | cytosol | - | CPT1A or CPT1C or CPT1B | -
Production of Isovalerylcarnitine (No1) | 0.0057438 prot_P50416 [extracellular] + pmet_C50CPT1 [cytosol] => CoA [cytosol] + Isovaleryl Carnitine [cytosol] | several | - | CPT1A | -
Production of Isovalerylcarnitine (reversible) (arm) | CoA + Isovaleryl Carnitine => pmet_C50CPT1_REV | cytosol | - | CPT1A or CPT1C or CPT1B | -
Production of Isovalerylcarnitine (reversible) (No1) | 0.0057438 prot_P50416 [extracellular] + pmet_C50CPT1_REV [cytosol] => L-carnitine [cytosol] + isovaleryl-CoA [cytosol] | several | - | CPT1A | -
Carnitine O-Palmitoyltransferase (arm) | L-carnitine + (2E)-hexadecenoyl-CoA => pmet_C161CPT12 | cytosol | - | CPT1A or CPT1C or CPT1B | -
Carnitine O-Palmitoyltransferase (No1) | 0.0057438 prot_P50416 [extracellular] + pmet_C161CPT12 [cytosol] => CoA [cytosol] + hexadecenoylcarnitine(9) [cytosol] | several | - | CPT1A | -
C161 Transport into the Mitochondria | hexadecenoylcarnitine(9) [cytosol] => hexadecenoylcarnitine(9) [mitochondria] | several | 2.3.1.21 | SLC25A20 | -
C161 Transport into the Mitochondria (reversible) | hexadecenoylcarnitine(9) [mitochondria] => hexadecenoylcarnitine(9) [cytosol] | several | 2.3.1.21 | SLC25A20 | -
Carnitine O-Palmitoyltransferase (reversible) (arm) | CoA + hexadecenoylcarnitine(9) => pmet_C161CPT12_REV | cytosol | - | CPT1A or CPT1C or CPT1B | -
Carnitine O-Palmitoyltransferase (reversible) (No1) | 0.0057438 prot_P50416 [extracellular] + pmet_C161CPT12_REV [cytosol] => L-carnitine [cytosol] + (2E)-hexadecenoyl-CoA [cytosol] | several | - | CPT1A | -
Transport of Octadecenoyl Coenzyme A into Mitochondrial Matrix (arm) | L-carnitine + oleoyl-CoA => pmet_C181CPT1 | cytosol | - | CPT1A or CPT1C or CPT1B | -
Transport of Octadecenoyl Coenzyme A into Mitochondrial Matrix (No1) | 0.0057438 prot_P50416 [extracellular] + pmet_C181CPT1 [cytosol] => CoA [cytosol] + octadecenoylcarnitine(5) [cytosol] | several | - | CPT1A | -
C181 Transport into the Mitochondria | octadecenoylcarnitine(5) [cytosol] => octadecenoylcarnitine(5) [mitochondria] | several | 2.3.1.21 | SLC25A20 | -
C181 Transport into the Mitochondria (reversible) | octadecenoylcarnitine(5) [mitochondria] => octadecenoylcarnitine(5) [cytosol] | several | 2.3.1.21 | SLC25A20 | -
Transport of Octadecenoyl Coenzyme A into Mitochondrial Matrix (reversible) (arm) | CoA + octadecenoylcarnitine(5) => pmet_C181CPT1_REV | cytosol | - | CPT1A or CPT1C or CPT1B | -
Transport of Octadecenoyl Coenzyme A into Mitochondrial Matrix (reversible) (No1) | 0.0057438 prot_P50416 [extracellular] + pmet_C181CPT1_REV [cytosol] => L-carnitine [cytosol] + oleoyl-CoA [cytosol] | several | - | CPT1A | -
Carnitine O-Palmitoyltransferase (arm) | (2E)-octadecenoyl-CoA + L-carnitine => pmet_ELAIDCPT1 | cytosol | - | CPT1A or CPT1C or CPT1B | -
Carnitine O-Palmitoyltransferase (No1) | 0.0057438 prot_P50416 [extracellular] + pmet_ELAIDCPT1 [cytosol] => (9E)-octadecenoylcarnitine [cytosol] + CoA [cytosol] | several | - | CPT1A | -
Transport of (9E)-Octadecenoylcarnitine, Mitochondrial | (9E)-octadecenoylcarnitine [cytosol] => (9E)-octadecenoylcarnitine [mitochondria] | several | 2.3.1.21 | SLC25A20 | -
Transport of (9E)-Octadecenoylcarnitine, Mitochondrial (reversible) | (9E)-octadecenoylcarnitine [mitochondria] => (9E)-octadecenoylcarnitine [cytosol] | several | 2.3.1.21 | SLC25A20 | -
Carnitine O-Palmitoyltransferase (reversible) (arm) | (9E)-octadecenoylcarnitine + CoA => pmet_ELAIDCPT1_REV | cytosol | - | CPT1A or CPT1C or CPT1B | -
Carnitine O-Palmitoyltransferase (reversible) (No1) | 0.0057438 prot_P50416 [extracellular] + pmet_ELAIDCPT1_REV [cytosol] => (2E)-octadecenoyl-CoA [cytosol] + L-carnitine [cytosol] | several | - | CPT1A | -
Fatty-Acid- Coenzyme A Ligase (reversible) (No1) | (2E)-octadecenoyl-CoA [cytosol] + AMP [cytosol] + PPi [cytosol] + 0.00023148 prot_P33121 [extracellular] => ATP [cytosol] + CoA [cytosol] + elaidate [cytosol] | several | - | ACSL1 | -
Fatty-Acid- Coenzyme A Ligase (No1) | ATP [cytosol] + CoA [cytosol] + elaidate [cytosol] + 0.0095785 prot_P33121 [extracellular] => (2E)-octadecenoyl-CoA [cytosol] + AMP [cytosol] + PPi [cytosol] | several | - | ACSL1 | -
Carnitine O-Palmitoyltransferase (arm) | L-carnitine + linolenoyl-CoA => pmet_LNLNCACPT1 | cytosol | - | CPT1A or CPT1C or CPT1B | -
Carnitine O-Palmitoyltransferase (No1) | 0.0057438 prot_P50416 [extracellular] + pmet_LNLNCACPT1 [cytosol] => CoA [cytosol] + Alpha-Linolenyl Carnitine [cytosol] | several | - | CPT1A | -
Transport into the Mitochondria (Carnitine) | Alpha-Linolenyl Carnitine [cytosol] => Alpha-Linolenyl Carnitine [mitochondria] | several | - | SLC25A20 | -
Transport into the Mitochondria (Carnitine) (reversible) | Alpha-Linolenyl Carnitine [mitochondria] => Alpha-Linolenyl Carnitine [cytosol] | several | - | SLC25A20 | -
Carnitine O-Palmitoyltransferase (reversible) (arm) | CoA + Alpha-Linolenyl Carnitine => pmet_LNLNCACPT1_REV | cytosol | - | CPT1A or CPT1C or CPT1B | -
Carnitine O-Palmitoyltransferase (reversible) (No1) | 0.0057438 prot_P50416 [extracellular] + pmet_LNLNCACPT1_REV [cytosol] => L-carnitine [cytosol] + linolenoyl-CoA [cytosol] | several | - | CPT1A | -
Carnitine Fatty-Acyl Transferase (arm) | L-carnitine + R Total 2 Coenzyme A => pmet_RTOTAL2CRNCPT1 | cytosol | - | CPT1A or CPT1C or CPT1B | -
Carnitine Fatty-Acyl Transferase (No1) | 0.0057438 prot_P50416 [extracellular] + pmet_RTOTAL2CRNCPT1 [cytosol] => CoA [cytosol] + R Total 2 Carnitine [cytosol] | several | - | CPT1A | -
R Group Transport into the Mitochondria | R Total 2 Carnitine [cytosol] => R Total 2 Carnitine [mitochondria] | several | 1.7.14.1 | SLC25A20 | -
R Group Transport into the Mitochondria (reversible) | R Total 2 Carnitine [mitochondria] => R Total 2 Carnitine [cytosol] | several | 1.7.14.1 | SLC25A20 | -
Carnitine Fatty-Acyl Transferase (reversible) (arm) | CoA + R Total 2 Carnitine => pmet_RTOTAL2CRNCPT1_REV | cytosol | - | CPT1A or CPT1C or CPT1B | -
Carnitine Fatty-Acyl Transferase (reversible) (No1) | 0.0057438 prot_P50416 [extracellular] + pmet_RTOTAL2CRNCPT1_REV [cytosol] => L-carnitine [cytosol] + R Total 2 Coenzyme A [cytosol] | several | - | CPT1A | -
Carnitine Fatty-Acyl Transferase (arm) | L-carnitine + R Total 3 Coenzyme A => pmet_RTOTAL3CRNCPT1 | cytosol | - | CPT1A or CPT1C or CPT1B | -
Carnitine Fatty-Acyl Transferase (No1) | 0.0057438 prot_P50416 [extracellular] + pmet_RTOTAL3CRNCPT1 [cytosol] => CoA [cytosol] + R Total 3 Carnitine [cytosol] | several | - | CPT1A | -
R Group Transport into the Mitochondria | R Total 3 Carnitine [cytosol] => R Total 3 Carnitine [mitochondria] | several | 5.3.1.6 | SLC25A20 | -
R Group Transport into the Mitochondria (reversible) | R Total 3 Carnitine [mitochondria] => R Total 3 Carnitine [cytosol] | several | 5.3.1.6 | SLC25A20 | -
Carnitine Fatty-Acyl Transferase (reversible) (arm) | CoA + R Total 3 Carnitine => pmet_RTOTAL3CRNCPT1_REV | cytosol | - | CPT1A or CPT1C or CPT1B | -
Carnitine Fatty-Acyl Transferase (reversible) (No1) | 0.0057438 prot_P50416 [extracellular] + pmet_RTOTAL3CRNCPT1_REV [cytosol] => L-carnitine [cytosol] + R Total 3 Coenzyme A [cytosol] | several | - | CPT1A | -
Carnitine Fatty-Acyl Transferase (arm) | L-carnitine + R Total Coenzyme A => pmet_RTOTALCRNCPT1 | cytosol | - | CPT1A or CPT1C or CPT1B | -
Carnitine Fatty-Acyl Transferase (No1) | 0.0057438 prot_P50416 [extracellular] + pmet_RTOTALCRNCPT1 [cytosol] => CoA [cytosol] + R Total Carnitine [cytosol] | several | - | CPT1A | -
R Group Transport into the Mitochondria | R Total Carnitine [cytosol] => R Total Carnitine [mitochondria] | several | - | SLC25A20 | -
R Group Transport into the Mitochondria (reversible) | R Total Carnitine [mitochondria] => R Total Carnitine [cytosol] | several | - | SLC25A20 | -
Carnitine Fatty-Acyl Transferase (reversible) (arm) | CoA + R Total Carnitine => pmet_RTOTALCRNCPT1_REV | cytosol | - | CPT1A or CPT1C or CPT1B | -
Carnitine Fatty-Acyl Transferase (reversible) (No1) | 0.0057438 prot_P50416 [extracellular] + pmet_RTOTALCRNCPT1_REV [cytosol] => L-carnitine [cytosol] + R Total Coenzyme A [cytosol] | several | - | CPT1A | -
Production of Decanoylcarnitine (arm) | decanoyl-CoA + L-carnitine => pmet_C100CPT1 | cytosol | - | CPT1A or CPT1C or CPT1B | -
Production of Decanoylcarnitine (No1) | 0.0057438 prot_P50416 [extracellular] + pmet_C100CPT1 [cytosol] => CoA [cytosol] + Decanoyl Carnitine [cytosol] | several | - | CPT1A | -
Production of Decanoylcarnitine (reversible) (arm) | CoA + Decanoyl Carnitine => pmet_C100CPT1_REV | cytosol | - | CPT1A or CPT1C or CPT1B | -
Production of Decanoylcarnitine (reversible) (No1) | 0.0057438 prot_P50416 [extracellular] + pmet_C100CPT1_REV [cytosol] => decanoyl-CoA [cytosol] + L-carnitine [cytosol] | several | - | CPT1A | -
Production of Sebacoylcarnitine (arm) | L-carnitine + Sebacoyl Coenzyme A => pmet_C10DCc | cytosol | - | CPT1A or CPT1C or CPT1B | -
Production of Sebacoylcarnitine (No1) | 0.0057438 prot_P50416 [extracellular] + pmet_C10DCc [cytosol] => CoA [cytosol] + Sebacoyl Carnitine [cytosol] | several | - | CPT1A | -
Transport of Sebacoyl Carnitine into Cytosol (reversible) | Sebacoyl Carnitine [cytosol] => Sebacoyl Carnitine [peroxisome] | several | - | SLC25A20 | -
Transport of Sebacoyl Carnitine into Cytosol | Sebacoyl Carnitine [peroxisome] => Sebacoyl Carnitine [cytosol] | several | - | SLC25A20 | -
Production of Sebacoylcarnitine (reversible) (arm) | CoA + Sebacoyl Carnitine => pmet_C10DCc_REV | cytosol | - | CPT1A or CPT1C or CPT1B | -
Production of Sebacoylcarnitine (reversible) (No1) | 0.0057438 prot_P50416 [extracellular] + pmet_C10DCc_REV [cytosol] => L-carnitine [cytosol] + Sebacoyl Coenzyme A [cytosol] | several | - | CPT1A | -
Production of 3-Ohdecanoylcarnitinec (arm) | L-carnitine + (S)-hydroxydecanoyl-CoA => pmet_C10OHc | cytosol | - | CPT1A or CPT1C or CPT1B | -
Production of 3-Ohdecanoylcarnitinec (No1) | 0.0057438 prot_P50416 [extracellular] + pmet_C10OHc [cytosol] => CoA [cytosol] + 3-Hydroxydecanoylcarnitine [cytosol] | several | - | CPT1A | -
Production of 3-Ohdecanoylcarnitinec (reversible) (arm) | CoA + 3-Hydroxydecanoylcarnitine => pmet_C10OHc_REV | cytosol | - | CPT1A or CPT1C or CPT1B | -
Production of 3-Ohdecanoylcarnitinec (reversible) (No1) | 0.0057438 prot_P50416 [extracellular] + pmet_C10OHc_REV [cytosol] => L-carnitine [cytosol] + (S)-hydroxydecanoyl-CoA [cytosol] | several | - | CPT1A | -
Transport of (S)-3-Hydroxydecanoyl Coenzyme A from Mitochondria into the Cytosol (reversible) | (S)-hydroxydecanoyl-CoA [cytosol] => (S)-hydroxydecanoyl-CoA [mitochondria] | several | - | DBI | -
Transport of (S)-3-Hydroxydecanoyl Coenzyme A from Mitochondria into the Cytosol | (S)-hydroxydecanoyl-CoA [mitochondria] => (S)-hydroxydecanoyl-CoA [cytosol] | several | - | DBI | -
Production of Dodecanoylcarnitine (arm) | lauroyl-CoA + L-carnitine => pmet_C120CPT1 | cytosol | - | CPT1A or CPT1C or CPT1B | -
Production of Dodecanoylcarnitine (No1) | 0.0057438 prot_P50416 [extracellular] + pmet_C120CPT1 [cytosol] => CoA [cytosol] + Lauroyl Carnitine [cytosol] | several | - | CPT1A | -
Production of Dodecanoylcarnitine (reversible) (arm) | CoA + Lauroyl Carnitine => pmet_C120CPT1_REV | cytosol | - | CPT1A or CPT1C or CPT1B | -
Production of Dodecanoylcarnitine (reversible) (No1) | 0.0057438 prot_P50416 [extracellular] + pmet_C120CPT1_REV [cytosol] => lauroyl-CoA [cytosol] + L-carnitine [cytosol] | several | - | CPT1A | -
Production of 3-Ohdodecanoylcarnitinec (arm) | L-carnitine + (S)-3-hydroxydodecanoyl-CoA => pmet_C12OHc | cytosol | - | CPT1A or CPT1C or CPT1B | -
Production of 3-Ohdodecanoylcarnitinec (No1) | 0.0057438 prot_P50416 [extracellular] + pmet_C12OHc [cytosol] => CoA [cytosol] + 3-Hydroxydodecanoylcarnitine [cytosol] | several | - | CPT1A | -
Production of 3-Ohdodecanoylcarnitinec (reversible) (arm) | CoA + 3-Hydroxydodecanoylcarnitine => pmet_C12OHc_REV | cytosol | - | CPT1A or CPT1C or CPT1B | -
Production of 3-Ohdodecanoylcarnitinec (reversible) (No1) | 0.0057438 prot_P50416 [extracellular] + pmet_C12OHc_REV [cytosol] => L-carnitine [cytosol] + (S)-3-hydroxydodecanoyl-CoA [cytosol] | several | - | CPT1A | -
Transport of (S)-3-Hydroxydodecanoyl Coenzyme A from Mitochondria into the Cytosol (reversible) | (S)-3-hydroxydodecanoyl-CoA [cytosol] => (S)-3-hydroxydodecanoyl-CoA [mitochondria] | several | - | DBI | -
Transport of (S)-3-Hydroxydodecanoyl Coenzyme A from Mitochondria into the Cytosol | (S)-3-hydroxydodecanoyl-CoA [mitochondria] => (S)-3-hydroxydodecanoyl-CoA [cytosol] | several | - | DBI | -
Production of Myristoylcarnitine (arm) | L-carnitine + myristoyl-CoA => pmet_C140CPT1 | cytosol | - | CPT1A or CPT1C or CPT1B | -
Production of Myristoylcarnitine (No1) | 0.0057438 prot_P50416 [extracellular] + pmet_C140CPT1 [cytosol] => CoA [cytosol] + tetradecenoylcarnitine(5) [cytosol] | several | - | CPT1A | -
Transport into the Mitochondria (Carnitine) | tetradecenoylcarnitine(5) [cytosol] => tetradecenoylcarnitine(5) [mitochondria] | several | 2.7.1.28 | SLC25A20 | -
Transport into the Mitochondria (Carnitine) (reversible) | tetradecenoylcarnitine(5) [mitochondria] => tetradecenoylcarnitine(5) [cytosol] | several | 2.7.1.28 | SLC25A20 | -
Production of Myristoylcarnitine (reversible) (arm) | CoA + tetradecenoylcarnitine(5) => pmet_C140CPT1_REV | cytosol | - | CPT1A or CPT1C or CPT1B | -
Production of Myristoylcarnitine (reversible) (No1) | 0.0057438 prot_P50416 [extracellular] + pmet_C140CPT1_REV [cytosol] => L-carnitine [cytosol] + myristoyl-CoA [cytosol] | several | - | CPT1A | -
Production of 3-Hydroxytetradecenoyl Carnitine (arm) | L-carnitine + 3-Hydroxy Tetradecenoyl-7 Coenzyme A => pmet_C141OHc | cytosol | - | CPT1A or CPT1C or CPT1B | -
Production of 3-Hydroxytetradecenoyl Carnitine (No1) | 0.0057438 prot_P50416 [extracellular] + pmet_C141OHc [cytosol] => CoA [cytosol] + 3-Hydroxy Tetradecenoyl-7-Carnitine [cytosol] | several | - | CPT1A | -
Production of 3-Hydroxytetradecenoyl Carnitine (reversible) (arm) | CoA + 3-Hydroxy Tetradecenoyl-7-Carnitine => pmet_C141OHc_REV | cytosol | - | CPT1A or CPT1C or CPT1B | -
Production of 3-Hydroxytetradecenoyl Carnitine (reversible) (No1) | 0.0057438 prot_P50416 [extracellular] + pmet_C141OHc_REV [cytosol] => L-carnitine [cytosol] + 3-Hydroxy Tetradecenoyl-7 Coenzyme A [cytosol] | several | - | CPT1A | -
Transport of 3-Hydroxytetradecenoyl Coenzyme A from Mitochondria into Cytosol (reversible) | 3-Hydroxy Tetradecenoyl-7 Coenzyme A [cytosol] => 3-Hydroxy Tetradecenoyl-7 Coenzyme A [mitochondria] | several | - | DBI | -
Transport of 3-Hydroxytetradecenoyl Coenzyme A from Mitochondria into Cytosol | 3-Hydroxy Tetradecenoyl-7 Coenzyme A [mitochondria] => 3-Hydroxy Tetradecenoyl-7 Coenzyme A [cytosol] | several | - | DBI | -
Production of Tetradecadienoylcarnitine (arm) | L-carnitine + Tetradecadienoyl Coenzyme A => pmet_C142CPT1 | cytosol | - | CPT1A or CPT1C or CPT1B | -
Production of Tetradecadienoylcarnitine (No1) | 0.0057438 prot_P50416 [extracellular] + pmet_C142CPT1 [cytosol] => CoA [cytosol] + Tetradecadienoyl Carnitine [cytosol] | several | - | CPT1A | -
Production of Tetradecadienoylcarnitine (reversible) (arm) | CoA + Tetradecadienoyl Carnitine => pmet_C142CPT1_REV | cytosol | - | CPT1A or CPT1C or CPT1B | -
Production of Tetradecadienoylcarnitine (reversible) (No1) | 0.0057438 prot_P50416 [extracellular] + pmet_C142CPT1_REV [cytosol] => L-carnitine [cytosol] + Tetradecadienoyl Coenzyme A [cytosol] | several | - | CPT1A | -
Production of 3-Hydroxytetradeca Dienoyl Carnitine (arm) | L-carnitine + 3-Hydroxy Trans5,8Tetradecadienoyl Coenzyme A => pmet_C142OHc | cytosol | - | CPT1A or CPT1C or CPT1B | -
Production of 3-Hydroxytetradeca Dienoyl Carnitine (No1) | 0.0057438 prot_P50416 [extracellular] + pmet_C142OHc [cytosol] => CoA [cytosol] + 3-Hydroxy Trans5,8Tetradecadienoyl Carnitine [cytosol] | several | - | CPT1A | -
Production of 3-Hydroxytetradeca Dienoyl Carnitine (reversible) (arm) | CoA + 3-Hydroxy Trans5,8Tetradecadienoyl Carnitine => pmet_C142OHc_REV | cytosol | - | CPT1A or CPT1C or CPT1B | -
Production of 3-Hydroxytetradeca Dienoyl Carnitine (reversible) (No1) | 0.0057438 prot_P50416 [extracellular] + pmet_C142OHc_REV [cytosol] => L-carnitine [cytosol] + 3-Hydroxy Trans5,8Tetradecadienoyl Coenzyme A [cytosol] | several | - | CPT1A | -
Transport of 3-Hydroxytetradeca Dienoyl Coenzyme A from Mitochondria into Cytosol (reversible) | 3-Hydroxy Trans5,8Tetradecadienoyl Coenzyme A [cytosol] => 3-Hydroxy Trans5,8Tetradecadienoyl Coenzyme A [mitochondria] | several | - | DBI | -
Transport of 3-Hydroxytetradeca Dienoyl Coenzyme A from Mitochondria into Cytosol | 3-Hydroxy Trans5,8Tetradecadienoyl Coenzyme A [mitochondria] => 3-Hydroxy Trans5,8Tetradecadienoyl Coenzyme A [cytosol] | several | - | DBI | -
Production of 3-Hydroxytetradecanoylcarnitine (arm) | L-carnitine + (S)-3-hydroxytetradecanoyl-CoA => pmet_C14OHc | cytosol | - | CPT1A or CPT1C or CPT1B | -
Production of 3-Hydroxytetradecanoylcarnitine (No1) | 0.0057438 prot_P50416 [extracellular] + pmet_C14OHc [cytosol] => CoA [cytosol] + 3-Hydroxy-Tetradecanoyl Carnitine [cytosol] | several | - | CPT1A | -
Production of 3-Hydroxytetradecanoylcarnitine (reversible) (arm) | CoA + 3-Hydroxy-Tetradecanoyl Carnitine => pmet_C14OHc_REV | cytosol | - | CPT1A or CPT1C or CPT1B | -
Production of 3-Hydroxytetradecanoylcarnitine (reversible) (No1) | 0.0057438 prot_P50416 [extracellular] + pmet_C14OHc_REV [cytosol] => L-carnitine [cytosol] + (S)-3-hydroxytetradecanoyl-CoA [cytosol] | several | - | CPT1A | -
Transport of (S)-3-Hydroxytetradecanoyl Coenzyme A from Mitochondria into the Cytosol (reversible) | (S)-3-hydroxytetradecanoyl-CoA [cytosol] => (S)-3-hydroxytetradecanoyl-CoA [mitochondria] | several | - | DBI | -
Transport of (S)-3-Hydroxytetradecanoyl Coenzyme A from Mitochondria into the Cytosol | (S)-3-hydroxytetradecanoyl-CoA [mitochondria] => (S)-3-hydroxytetradecanoyl-CoA [cytosol] | several | - | DBI | -
Production of 3-Hydroxyhexadecenoylcarnitine (arm) | L-carnitine + 3-Hydroxyhexadecenoyl Coenzyme A => pmet_C161OHc | cytosol | - | CPT1A or CPT1C or CPT1B | -
Production of 3-Hydroxyhexadecenoylcarnitine (No1) | 0.0057438 prot_P50416 [extracellular] + pmet_C161OHc [cytosol] => CoA [cytosol] + 3-Hydroxyhexadecenoylcarnitine [cytosol] | several | - | CPT1A | -
Production of 3-Hydroxyhexadecenoylcarnitine (reversible) (arm) | CoA + 3-Hydroxyhexadecenoylcarnitine => pmet_C161OHc_REV | cytosol | - | CPT1A or CPT1C or CPT1B | -
Production of 3-Hydroxyhexadecenoylcarnitine (reversible) (No1) | 0.0057438 prot_P50416 [extracellular] + pmet_C161OHc_REV [cytosol] => L-carnitine [cytosol] + 3-Hydroxyhexadecenoyl Coenzyme A [cytosol] | several | - | CPT1A | -
Transport of 3-Hydroxyhexadecenoylcoa from Mitochondria into the Cytosol (reversible) | 3-Hydroxyhexadecenoyl Coenzyme A [cytosol] => 3-Hydroxyhexadecenoyl Coenzyme A [mitochondria] | several | - | DBI | -
Transport of 3-Hydroxyhexadecenoylcoa from Mitochondria into the Cytosol | 3-Hydroxyhexadecenoyl Coenzyme A [mitochondria] => 3-Hydroxyhexadecenoyl Coenzyme A [cytosol] | several | - | DBI | -
Production of 3-Hydroxy Hexadecadienoyl Carnitine (arm) | L-carnitine + 3-Hydroxy Trans7,10-Hexadecadienoyl Coenzyme A => pmet_C162OHc | cytosol | - | CPT1A or CPT1C or CPT1B | -
Production of 3-Hydroxy Hexadecadienoyl Carnitine (No1) | 0.0057438 prot_P50416 [extracellular] + pmet_C162OHc [cytosol] => CoA [cytosol] + 3-Hydroxy Trans7,10-Hexadecadienoyl Carnitine [cytosol] | several | - | CPT1A | -
Production of 3-Hydroxy Hexadecadienoyl Carnitine (reversible) (arm) | CoA + 3-Hydroxy Trans7,10-Hexadecadienoyl Carnitine => pmet_C162OHc_REV | cytosol | - | CPT1A or CPT1C or CPT1B | -
Production of 3-Hydroxy Hexadecadienoyl Carnitine (reversible) (No1) | 0.0057438 prot_P50416 [extracellular] + pmet_C162OHc_REV [cytosol] => L-carnitine [cytosol] + 3-Hydroxy Trans7,10-Hexadecadienoyl Coenzyme A [cytosol] | several | - | CPT1A | -
Transport of 3-Hydroxy Trans7, 10-Hexadecadienoylcoa from Mitochondria into Cytosol (reversible) | 3-Hydroxy Trans7,10-Hexadecadienoyl Coenzyme A [cytosol] => 3-Hydroxy Trans7,10-Hexadecadienoyl Coenzyme A [mitochondria] | several | - | DBI | -
Transport of 3-Hydroxy Trans7, 10-Hexadecadienoylcoa from Mitochondria into Cytosol | 3-Hydroxy Trans7,10-Hexadecadienoyl Coenzyme A [mitochondria] => 3-Hydroxy Trans7,10-Hexadecadienoyl Coenzyme A [cytosol] | several | - | DBI | -
Production of Hexadecanedioylcarnitine (arm) | L-carnitine + Hexadecanedioyl Coenzyme A => pmet_C16DCc | cytosol | - | CPT1A or CPT1C or CPT1B | -
Production of Hexadecanedioylcarnitine (No1) | 0.0057438 prot_P50416 [extracellular] + pmet_C16DCc [cytosol] => CoA [cytosol] + Hexadecanedioic Acid Mono-L-Carnitine Ester [cytosol] | several | - | CPT1A | -
Production of Hexadecanedioylcarnitine (reversible) (arm) | CoA + Hexadecanedioic Acid Mono-L-Carnitine Ester => pmet_C16DCc_REV | cytosol | - | CPT1A or CPT1C or CPT1B | -
Production of Hexadecanedioylcarnitine (reversible) (No1) | 0.0057438 prot_P50416 [extracellular] + pmet_C16DCc_REV [cytosol] => L-carnitine [cytosol] + Hexadecanedioyl Coenzyme A [cytosol] | several | - | CPT1A | -
Transport of Hexadecanedioyl Coa (reversible) | Hexadecanedioyl Coenzyme A [cytosol] => Hexadecanedioyl Coenzyme A [endoplasmic reticulum] | several | - | DBI | -
Transport of Hexadecanedioyl Coa | Hexadecanedioyl Coenzyme A [endoplasmic reticulum] => Hexadecanedioyl Coenzyme A [cytosol] | several | - | DBI | -
Transport of Hexadecanedioyl Coa | Hexadecanedioyl Coenzyme A [endoplasmic reticulum] => Hexadecanedioyl Coenzyme A [peroxisome] | several | - | DBI | -
Fatty Acid Beta Oxidation (C16Dc->C14Dc), Peroxisomal (No1) | CoA [peroxisome] + H2O [peroxisome] + NAD+ [peroxisome] + O2 [peroxisome] + Hexadecanedioyl Coenzyme A [peroxisome] + 1.5288e-07 prot_Q08426 [extracellular] + 1.5288e-07 prot_Q15067 [extracellular] + 1.5288e-07 prot_P09110 [extracellular] + 1.5288e-07 prot_P51659 [extracellular] => acetyl-CoA [peroxisome] + H+ [peroxisome] + H2O2 [peroxisome] + NADH [peroxisome] + Tetradecanedioyl Coenzyme A [peroxisome] | several | - | ACAA1 and EHHADH and HSD17B4 and ACOX1 | -
Fatty Acid Beta Oxidation (C14Dc->C12Dc), Peroxisomal (No1) | CoA [peroxisome] + H2O [peroxisome] + NAD+ [peroxisome] + O2 [peroxisome] + Tetradecanedioyl Coenzyme A [peroxisome] + 1.5288e-07 prot_Q08426 [extracellular] + 1.5288e-07 prot_Q15067 [extracellular] + 1.5288e-07 prot_P09110 [extracellular] + 1.5288e-07 prot_P51659 [extracellular] => acetyl-CoA [peroxisome] + H+ [peroxisome] + H2O2 [peroxisome] + NADH [peroxisome] + Dodecanedioyl Coenzyme A [peroxisome] | several | - | ACAA1 and EHHADH and HSD17B4 and ACOX1 | -
Thioesterification of Dodecanedioyl Coenzyme A for Release into Cytosol (No1) | H2O [peroxisome] + Dodecanedioyl Coenzyme A [peroxisome] + 1.5964e-07 prot_O14734 [extracellular] => CoA [peroxisome] + H+ [peroxisome] + Dodecanedioic Acid [peroxisome] | several | - | ACOT8 | -
Fatty Acid Beta Oxidation (C12Dc->C10Dc), Peroxisomal (No1) | CoA [peroxisome] + H2O [peroxisome] + NAD+ [peroxisome] + O2 [peroxisome] + Dodecanedioyl Coenzyme A [peroxisome] + 1.5288e-07 prot_Q08426 [extracellular] + 1.5288e-07 prot_Q15067 [extracellular] + 1.5288e-07 prot_P09110 [extracellular] + 1.5288e-07 prot_P51659 [extracellular] => acetyl-CoA [peroxisome] + H+ [peroxisome] + H2O2 [peroxisome] + NADH [peroxisome] + Sebacoyl Coenzyme A [peroxisome] | several | - | ACAA1 and EHHADH and HSD17B4 and ACOX1 | -
Acetyl Coenzyme A C-Acyltransferase (reversible) (No1) | acetyl-CoA [peroxisome] + (7Z,10Z,13Z,16Z)-docosatetraenoyl-CoA [peroxisome] + 0.00019841 prot_P09110 [extracellular] => 3-oxo-all-cis-6,9,12,15,18-tetracosapentaenoyl-CoA [peroxisome] + CoA [peroxisome] + 2 H+ [peroxisome] | several | - | ACAA1 | -
Acetyl Coenzyme A C-Acyltransferase (No1) | 3-oxo-all-cis-6,9,12,15,18-tetracosapentaenoyl-CoA [peroxisome] + CoA [peroxisome] + 2 H+ [peroxisome] + 1.8769e-05 prot_P09110 [extracellular] => acetyl-CoA [peroxisome] + (7Z,10Z,13Z,16Z)-docosatetraenoyl-CoA [peroxisome] | several | - | ACAA1 | -
Beta Oxidation of Long Chain Fatty Acid (arm) | CoA + H2O + NAD+ + O2 + (7Z,10Z,13Z,16Z)-docosatetraenoyl-CoA => pmet_FAOXC2242046x | peroxisome | - | (ACAA1 and HSD17B4 and ACOX1) or (ACAA1 and EHHADH and ACOX1) | -
Beta Oxidation of Long Chain Fatty Acid (No1) | 1.4172e-06 prot_Q15067 [extracellular] + 1.4172e-06 prot_P09110 [extracellular] + 1.4172e-06 prot_P51659 [extracellular] + pmet_FAOXC2242046x [peroxisome] => acetyl-CoA [peroxisome] + arachidonyl-CoA [peroxisome] + H+ [peroxisome] + H2O2 [peroxisome] + NADH [peroxisome] | several | - | ACAA1 and HSD17B4 and ACOX1 | -
Palmitoyl Coenzyme A:L-Carnitine O-Palmitoyltransferase (No1) | arachidonyl-CoA [peroxisome] + L-carnitine [peroxisome] + 0.0057438 prot_P50416 [extracellular] + 0.0057438 prot_P23786 [extracellular] => CoA [peroxisome] + arachidonyl-carnitine [peroxisome] | several | - | CPT1A and CPT2 | -
Beta Oxidation of Long Chain Fatty Acid (No2) | 1.5288e-07 prot_Q08426 [extracellular] + 1.5288e-07 prot_Q15067 [extracellular] + 1.5288e-07 prot_P09110 [extracellular] + pmet_FAOXC2242046x [peroxisome] => acetyl-CoA [peroxisome] + arachidonyl-CoA [peroxisome] + H+ [peroxisome] + H2O2 [peroxisome] + NADH [peroxisome] | several | - | ACAA1 and EHHADH and ACOX1 | -
Fatty Acid Beta Oxidation (C10Dc->C8Dc) (No1) | CoA [peroxisome] + H2O [peroxisome] + NAD+ [peroxisome] + O2 [peroxisome] + Sebacoyl Coenzyme A [peroxisome] + 1.5288e-07 prot_Q08426 [extracellular] + 1.5288e-07 prot_Q15067 [extracellular] + 1.5288e-07 prot_P09110 [extracellular] + 1.5288e-07 prot_P51659 [extracellular] => acetyl-CoA [peroxisome] + H+ [peroxisome] + H2O2 [peroxisome] + NADH [peroxisome] + Suberyl Coenzyme A [peroxisome] | several | - | ACAA1 and EHHADH and HSD17B4 and ACOX1 | -
Fatty Acid Beta Oxidation (C8Dc->C6Dc), Peroxisomal (No1) | CoA [peroxisome] + H2O [peroxisome] + NAD+ [peroxisome] + O2 [peroxisome] + Suberyl Coenzyme A [peroxisome] + 1.5288e-07 prot_Q08426 [extracellular] + 1.5288e-07 prot_Q15067 [extracellular] + 1.5288e-07 prot_P09110 [extracellular] + 1.5288e-07 prot_P51659 [extracellular] => acetyl-CoA [peroxisome] + H+ [peroxisome] + H2O2 [peroxisome] + NADH [peroxisome] + Adipoyl Coenzyme A [peroxisome] | several | - | ACAA1 and EHHADH and HSD17B4 and ACOX1 | -
Production of Adipoyl Carnitine (No1) | L-carnitine [peroxisome] + Adipoyl Coenzyme A [peroxisome] + 0.00075689 prot_Q9UKG9 [extracellular] => CoA [peroxisome] + Adipoyl Carnitine [peroxisome] | several | - | CROT | -
Transport of Adipoyl Carnitine into Cytosol | Adipoyl Carnitine [peroxisome] => Adipoyl Carnitine [cytosol] | several | - | SLC25A20 | -
Transport of Adipoyl Carnitine into Cytosol (reversible) | Adipoyl Carnitine [cytosol] => Adipoyl Carnitine [peroxisome] | several | - | SLC25A20 | -
Production of Adipoyl Carnitine (reversible) (No1) | CoA [peroxisome] + Adipoyl Carnitine [peroxisome] + 0.00075689 prot_Q9UKG9 [extracellular] => L-carnitine [peroxisome] + Adipoyl Coenzyme A [peroxisome] | several | - | CROT | -
Thioesterification of Adipoyl Coenzyme A for Release into Cytosol (No1) | H2O [peroxisome] + Adipoyl Coenzyme A [peroxisome] + 1.5964e-07 prot_O14734 [extracellular] => CoA [peroxisome] + H+ [peroxisome] + Adipic Acid [peroxisome] | several | - | ACOT8 | -
Fatty Acid Beta Oxidation (C6Dc->C4Dc), Peroxisomal (No1) | CoA [peroxisome] + H2O [peroxisome] + NAD+ [peroxisome] + O2 [peroxisome] + Adipoyl Coenzyme A [peroxisome] + 1.5288e-07 prot_Q08426 [extracellular] + 1.5288e-07 prot_Q15067 [extracellular] + 1.5288e-07 prot_P09110 [extracellular] + 1.5288e-07 prot_P51659 [extracellular] => acetyl-CoA [peroxisome] + H+ [peroxisome] + H2O2 [peroxisome] + NADH [peroxisome] + succinyl-CoA [peroxisome] | several | - | ACAA1 and EHHADH and HSD17B4 and ACOX1 | -
Production of Succinyl Carnitine (No1) | L-carnitine [peroxisome] + succinyl-CoA [peroxisome] + 0.00075689 prot_Q9UKG9 [extracellular] => CoA [peroxisome] + Succinyl Carnitine [peroxisome] | several | - | CROT | -
Transport of Succinyl Carnitine into Cytosol | Succinyl Carnitine [peroxisome] => Succinyl Carnitine [cytosol] | several | - | SLC25A20 | -
Transport of Succinyl Carnitine into Cytosol (reversible) | Succinyl Carnitine [cytosol] => Succinyl Carnitine [peroxisome] | several | - | SLC25A20 | -
Production of Succinyl Carnitine (reversible) (No1) | CoA [peroxisome] + Succinyl Carnitine [peroxisome] + 0.00075689 prot_Q9UKG9 [extracellular] => L-carnitine [peroxisome] + succinyl-CoA [peroxisome] | several | - | CROT | -
Carnitine Dimethyl Nonanoyl Transferase, Revsible, Peroxisomal (arm) | L-carnitine + 4,8 Dimethylnonanoyl Coenzyme A => pmet_CSNAT2x | peroxisome | - | CROT or CRAT | -
Carnitine Dimethyl Nonanoyl Transferase, Revsible, Peroxisomal (No1) | 0.00075689 prot_Q9UKG9 [extracellular] + pmet_CSNAT2x [peroxisome] => CoA [peroxisome] + 4,8-dimethylnonanoylcarnitine [peroxisome] | several | - | CROT | -
Carnitine Dimethyl Nonanoyl Transferase, Revsible, Peroxisomal (reversible) (arm) | CoA + 4,8-dimethylnonanoylcarnitine => pmet_CSNAT2x_REV | peroxisome | - | CROT or CRAT | -
Carnitine Dimethyl Nonanoyl Transferase, Revsible, Peroxisomal (reversible) (No1) | 0.00075689 prot_Q9UKG9 [extracellular] + pmet_CSNAT2x_REV [peroxisome] => L-carnitine [peroxisome] + 4,8 Dimethylnonanoyl Coenzyme A [peroxisome] | several | - | CROT | -
Palmitoyl Coenzyme A:L-Carnitine O-Palmitoyltransferase (No1) | L-carnitine [peroxisome] + palmitoyl-CoA [peroxisome] + 0.0057438 prot_P50416 [extracellular] + 0.0057438 prot_P23786 [extracellular] => CoA [peroxisome] + L-palmitoylcarnitine [peroxisome] | several | - | CPT1A and CPT2 | -
Palmitoyl Coenzyme A:L-Carnitine O-Palmitoyltransferase (reversible) (No1) | CoA [peroxisome] + L-palmitoylcarnitine [peroxisome] + 0.0057438 prot_P50416 [extracellular] + 0.0057438 prot_P23786 [extracellular] => L-carnitine [peroxisome] + palmitoyl-CoA [peroxisome] | several | - | CPT1A and CPT2 | -
Palmitoyl Coenzyme A:L-Carnitine O-Palmitoyltransferase (No1) | L-carnitine [peroxisome] + linoleoyl-CoA [peroxisome] + 0.0057438 prot_P50416 [extracellular] + 0.0057438 prot_P23786 [extracellular] => CoA [peroxisome] + linoleic-carnitine [peroxisome] | several | - | CPT1A and CPT2 | -
Production of Dodecanedioyl Carnitine (No1) | L-carnitine [peroxisome] + Dodecanedioyl Coenzyme A [peroxisome] + 0.00075689 prot_Q9UKG9 [extracellular] => CoA [peroxisome] + Dodecanedioyl Carnitine [peroxisome] | several | - | CROT | -
Transport of Dodecanedioyl Carnitine into Cytosol | Dodecanedioyl Carnitine [peroxisome] => Dodecanedioyl Carnitine [cytosol] | several | - | SLC25A20 | -
Transport of Dodecanedioyl Carnitine into Cytosol (reversible) | Dodecanedioyl Carnitine [cytosol] => Dodecanedioyl Carnitine [peroxisome] | several | - | SLC25A20 | -
Production of Dodecanedioyl Carnitine (reversible) (No1) | CoA [peroxisome] + Dodecanedioyl Carnitine [peroxisome] + 0.00075689 prot_Q9UKG9 [extracellular] => L-carnitine [peroxisome] + Dodecanedioyl Coenzyme A [peroxisome] | several | - | CROT | -
Production of Sebacoyl Carnitine (No1) | L-carnitine [peroxisome] + Sebacoyl Coenzyme A [peroxisome] + 0.00075689 prot_Q9UKG9 [extracellular] => CoA [peroxisome] + Sebacoyl Carnitine [peroxisome] | several | - | CROT | -
Production of Sebacoyl Carnitine (reversible) (No1) | CoA [peroxisome] + Sebacoyl Carnitine [peroxisome] + 0.00075689 prot_Q9UKG9 [extracellular] => L-carnitine [peroxisome] + Sebacoyl Coenzyme A [peroxisome] | several | - | CROT | -
Production of Suberyl Carnitine (No1) | L-carnitine [peroxisome] + Suberyl Coenzyme A [peroxisome] + 0.00075689 prot_Q9UKG9 [extracellular] => CoA [peroxisome] + Suberyl Carnitine [peroxisome] | several | - | CROT | -
Transport of Suberyl Carnitine into Cytosol | Suberyl Carnitine [peroxisome] => Suberyl Carnitine [cytosol] | several | - | SLC25A20 | -
Transport of Suberyl Carnitine into Cytosol (reversible) | Suberyl Carnitine [cytosol] => Suberyl Carnitine [peroxisome] | several | - | SLC25A20 | -
Production of Suberyl Carnitine (reversible) (No1) | CoA [peroxisome] + Suberyl Carnitine [peroxisome] + 0.00075689 prot_Q9UKG9 [extracellular] => L-carnitine [peroxisome] + Suberyl Coenzyme A [peroxisome] | several | - | CROT | -
Thioesterification of Suberyl Coenzyme A for Release into Cytosol (No1) | H2O [peroxisome] + Suberyl Coenzyme A [peroxisome] + 1.5964e-07 prot_O14734 [extracellular] => CoA [peroxisome] + H+ [peroxisome] + Suberic Acid [peroxisome] | several | - | ACOT8 | -
Formation of 3-Hydoxy-Suberyl Coa (arm) | H2O + O2 + Suberyl Coenzyme A => pmet_3OHSUBCOAx | peroxisome | - | (EHHADH and ACOX1) or ((ECH1 or ENSG00000282853) and ACOX1) | -
Formation of 3-Hydoxy-Suberyl Coa (No1) | 1.5288e-07 prot_Q08426 [extracellular] + 1.5288e-07 prot_Q15067 [extracellular] + pmet_3OHSUBCOAx [peroxisome] => H2O2 [peroxisome] + 3-Hydoxy-Suberyl Coenzyme A [peroxisome] | several | - | EHHADH and ACOX1 | -
Formation of 3-Hydoxy-Suberyl Coa (No2) | 5.6805e-08 prot_Q13011 [extracellular] + pmet_3OHSUBCOAx [peroxisome] => H2O2 [peroxisome] + 3-Hydoxy-Suberyl Coenzyme A [peroxisome] | several | - | ECH1 | -
Formation of 3-Hydoxy-Suberyl Coa (No3) | 12.8601 prot_Q15067 [extracellular] + 12.8601 prot_Q13011 [extracellular] + pmet_3OHSUBCOAx [peroxisome] => H2O2 [peroxisome] + 3-Hydoxy-Suberyl Coenzyme A [peroxisome] | several | - | ENSG00000282853 and ACOX1 | -
Production of Suberylcarnitine (reversible) (arm) | CoA + Suberyl Carnitine => pmet_C8DCc_REV | cytosol | - | CPT1A or CPT1C or CPT1B | -
Production of Suberylcarnitine (reversible) (No1) | 0.0057438 prot_P50416 [extracellular] + pmet_C8DCc_REV [cytosol] => L-carnitine [cytosol] + Suberyl Coenzyme A [cytosol] | several | - | CPT1A | -
Production of 3-Hydroxyhexadecanoylcarnitinec (arm) | L-carnitine + 3-Hydroxyhexadecanoyl Coenzyme A => pmet_C16OHc | cytosol | - | CPT1A or CPT1C or CPT1B | -
Production of 3-Hydroxyhexadecanoylcarnitinec (No1) | 0.0057438 prot_P50416 [extracellular] + pmet_C16OHc [cytosol] => CoA [cytosol] + 3-Hydroxyhexadecanoylcarnitine [cytosol] | several | - | CPT1A | -
Production of 3-Hydroxyhexadecanoylcarnitinec (reversible) (arm) | CoA + 3-Hydroxyhexadecanoylcarnitine => pmet_C16OHc_REV | cytosol | - | CPT1A or CPT1C or CPT1B | -
Production of 3-Hydroxyhexadecanoylcarnitinec (reversible) (No1) | 0.0057438 prot_P50416 [extracellular] + pmet_C16OHc_REV [cytosol] => L-carnitine [cytosol] + 3-Hydroxyhexadecanoyl Coenzyme A [cytosol] | several | - | CPT1A | -
Transport of 3-Hydroxyhexadecanoylcoa from Mitochondria into the Cytosol (reversible) | 3-Hydroxyhexadecanoyl Coenzyme A [cytosol] => 3-Hydroxyhexadecanoyl Coenzyme A [mitochondria] | several | - | DBI | -
Transport of 3-Hydroxyhexadecanoylcoa from Mitochondria into the Cytosol | 3-Hydroxyhexadecanoyl Coenzyme A [mitochondria] => 3-Hydroxyhexadecanoyl Coenzyme A [cytosol] | several | - | DBI | -
Production of 3-Hydroxyoctadecadienoylcarnitine (arm) | L-carnitine + 3-Hydroxyoctadecadienoyl Coenzyme A => pmet_C182OHc | cytosol | - | CPT1A or CPT1C or CPT1B | -
Production of 3-Hydroxyoctadecadienoylcarnitine (No1) | 0.0057438 prot_P50416 [extracellular] + pmet_C182OHc [cytosol] => CoA [cytosol] + 3-Hydroxyoctadecadienoylcarnitine [cytosol] | several | - | CPT1A | -
Production of 3-Hydroxyoctadecadienoylcarnitine (reversible) (arm) | CoA + 3-Hydroxyoctadecadienoylcarnitine => pmet_C182OHc_REV | cytosol | - | CPT1A or CPT1C or CPT1B | -
Production of 3-Hydroxyoctadecadienoylcarnitine (reversible) (No1) | 0.0057438 prot_P50416 [extracellular] + pmet_C182OHc_REV [cytosol] => L-carnitine [cytosol] + 3-Hydroxyoctadecadienoyl Coenzyme A [cytosol] | several | - | CPT1A | -
Transport of 3-Hydroxyoctadecadienoyl Coenzyme A from Mitochondria into Cytosol (reversible) | 3-Hydroxyoctadecadienoyl Coenzyme A [cytosol] => 3-Hydroxyoctadecadienoyl Coenzyme A [mitochondria] | several | - | DBI | -
Transport of 3-Hydroxyoctadecadienoyl Coenzyme A from Mitochondria into Cytosol | 3-Hydroxyoctadecadienoyl Coenzyme A [mitochondria] => 3-Hydroxyoctadecadienoyl Coenzyme A [cytosol] | several | - | DBI | -
Production of 3-Hydroxyoctadecanoylcarnitine (arm) | L-carnitine + (S)-3-Hydroxyoctadecanoyl Coenzyme A => pmet_C18OHc | cytosol | - | CPT1A or CPT1C or CPT1B | -
Production of 3-Hydroxyoctadecanoylcarnitine (No1) | 0.0057438 prot_P50416 [extracellular] + pmet_C18OHc [cytosol] => CoA [cytosol] + 3-Hydroxyoctadecanoyl Carnitine [cytosol] | several | - | CPT1A | -